One subsystem of L_lactis_310 (DriesClose/Validation-PaRMMoSaHN), a genome-scale metabolic model of an organism or community that the file does not name: 8 reactions and 3 genes.

- H2O + Gluconolactone => H+ + GLCN in the cytosol. D-Glucono-1,5-lactone lactonohydrolase (EC 3.1.1.17), no gene assigned.
- H2O + L-Arabinono-1,5-lactone => H+ + L-Arabinonate in the cytosol. L-Arabinono-1,5-lactone lactonohydrolase (EC 3.1.1.17), no gene assigned.
- H2O + L-Gulonolactone <=> H+ + Gulonate in the cytosol. L-Gulono-1,4-lactone lactonohydrolase (EC 3.1.1.17), no gene assigned.
- H2O + 2-Oxepanone => H+ + 6-Hydroxyhexanoate in the cytosol. epsilon-Caprolactone lactonohydrolase (EC 3.1.1.17), no gene assigned.
- H2O + Dehydroascorbate => 2,3-Dioxo-L-gulonate in the cytosol. L-Dehydroascorbate lactonohydrolase (EC 3.1.1.17), no gene assigned.
- NADP + 2-Dehydro-D-gluconate <=> H+ + NADPH + 2,5-diketo-D-gluconate in the cytosol. 2-dehydro-D-gluconate:NADP+ 2-oxidoreductase (EC 1.1.1.274), encoded by MAHDIM_01965 or MAHDIM_02315 or MAHDIM_10890.
- H+ + NADPH + 2,5-diketo-D-gluconate <=> NADP + 2-Dehydro-L-gulonate in the cytosol. 2-dehydro-L-idonate:NADP+ 5-oxidoreductase (EC 1.1.1.274), encoded by MAHDIM_01965 or MAHDIM_02315 or MAHDIM_10890.
- NADP + 2-Dehydro-D-galactonate <=> H+ + NADPH + 2,5-diketo-D-gluconate in the cytosol. 2-dehydro-L-idonate:NADP+ 5-oxidoreductase (EC 1.1.1.274), encoded by MAHDIM_01965 or MAHDIM_02315 or MAHDIM_10890.

Subsystem: L-ascorbate biosynthesis VI (engineered pathway)